One subsystem of SRR9222236.asm1 (Gibbons-Lab/2021_microbiome_course_data), a genome-scale metabolic model of an organism or community that the file does not name: 3 reactions and 1 gene.
The model file names no subsystems; reactions are grouped by the subsystem or pathway that their identifiers have in BiGG, VMH, KEGG or MetaCyc, so a group may be only a fragment of its pathway.

1. Cellulose synthase  UDP forming
   H2O [cytosol] + 4 UDPglucose [cytosol] => Cellulose (n=4 repeating units) [periplasm] + 4 H+ [cytosol] + 4 UDP [cytosol]

2. Endo 1 4 D glucanase cellolose
   Cellulose (n=4 repeating units) + H2O => 2 Cellobiose  (periplasm)

3. Beta glucosidase  periplasmic
   Cellobiose + H2O => 2 D-Glucose  (periplasm)
   Genes: k79_17_87

Subsystem: Cell Envelope Biosynthesis, Cellulose Metabolism